One subsystem of filtered-Reactions.tbl (DriesClose/Validation-PaRMMoSaHN), a genome-scale metabolic model of an organism or community that the file does not name: 3 reactions and 2 genes.

- Phosphate + Uridine <=> Uracil + Ribose 1-phosphate in the cytosol. Uridine:phosphate alpha-D-ribosyltransferase (EC 2.4.2.3, 2.4.2.2), encoded by OCPOBL_01090 or OCPOBL_11075. KEGG R01876; MetaNetX MNXR103377.
- Phosphate + Cytidine <=> Ribose 1-phosphate + Cytosine in the cytosol. Cytidine:orthophosphate alpha-D-ribosyltransferase (EC 2.4.2.3, 2.4.2.2), encoded by OCPOBL_01090 or OCPOBL_11075. KEGG R02296; MetaNetX MNXR103376.
- Phosphate + N-D-Ribosylpyrimidine => H+ + Ribose 1-phosphate + Pyrimidine in the cytosol. Pyrimidine-nucleoside:orthophosphate alpha-D-ribosyltransferase (EC 2.4.2.3, 2.4.2.2), encoded by OCPOBL_01090 or OCPOBL_11075. KEGG R02298; MetaNetX MNXR107431.

Subsystem: pyrimidine deoxyribonucleosides degradation